Cardiolipin Biosynthesis CL(i-12:0/a-17:0/a-15:0/i-14:0)[rac] (SMP0367148)

Organism: Homo sapiens
Category: Metabolite Pathway / Metabolic

Description
Cardiolipin (CL) is an important component of the inner mitochondrial membrane where it constitutes about 20% of the total lipid composition. It is essential for the optimal function of numerous enzymes that are involved in mitochondrial energy metabolism (Wikipedia). Cardiolipin biosynthesis occurs mainly in the mitochondria, but there also exists an alternative synthesis route for CDP-diacylglycerol that takes place in the endoplasmic reticulum. This second route may supplement this pathway. All membrane-localized enzymes are coloured dark green in the image. First, dihydroxyacetone phosphate (or glycerone phosphate) from glycolysis is used by the cytosolic enzyme glycerol-3-phosphate dehydrogenase [NAD(+)] to synthesize sn-glycerol 3-phosphate. Second, the mitochondrial outer membrane enzyme glycerol-3-phosphate acyltransferase esterifies an acyl-group to the sn-1 position of sn-glycerol 3-phosphate to form 1-acyl-sn-glycerol 3-phosphate (lysophosphatidic acid or LPA). Third, the enzyme 1-acyl-sn-glycerol-3-phosphate acyltransferase converts LPA into phosphatidic acid (PA or 1,2-diacyl-sn-glycerol 3-phosphate) by esterifying an acyl-group to the sn-2 position of the glycerol backbone. PA is then transferred to the inner mitochondrial membrane to continue cardiolipin synthesis. Fourth, magnesium-dependent phosphatidate cytidylyltransferase catalyzes the conversion of PA into CDP-diacylglycerol. Fifth, CDP-diacylglycerol--glycerol-3-phosphate 3-phosphatidyltransferase synthesizes phosphatidylglycerophosphate (PGP). Sixth, phosphatidylglycerophosphatase and protein-tyrosine phosphatase dephosphorylates PGP to form phosphatidylglycerol (PG). Last, cardiolipin synthase catalyzes the synthesis of cardiolipin by transferring a phosphatidyl group from a second CDP-diacylglycerol to PG. It requires a divalent metal cation cofactor.

Reactions among these elements
1. Dihydroxyacetone phosphate + NADH => Glycerol 3-phosphate + NAD; catalysed by Glycerol-3-phosphate dehydrogenase [NAD(+)], cytoplasmic (GPD1)
2. Isododecanoyl-CoA + Glycerol 3-phosphate => Coenzyme A + LysoPA(i-12:0/0:0); catalysed by Glycerol-3-phosphate acyltransferase (GPAM)
3. LysoPA(i-12:0/0:0) + Anteisoheptadecanoyl-CoA => PA(i-12:0/a-17:0) + Coenzyme A; catalysed by 1-Acyl-sn-glycerol-3-phosphate acyltransferase epsilon (AGPAT5)
4. Cytidine triphosphate + PA(i-12:0/a-17:0) => Pyrophosphate + CDP-DG(i-12:0/a-17:0); catalysed by Phosphatidate cytidylyltransferase 2 (CDS2)
5. CDP-DG(i-12:0/a-17:0) + Glycerol 3-phosphate => PGP(i-12:0/a-17:0) + Cytidine monophosphate; catalysed by CDP-diacylglycerol--glycerol-3-phosphate 3-phosphatidyltransferase, mitochondrial (PGS1)

Proteins
Glycerol-3-phosphate dehydrogenase [NAD(+)], cytoplasmic (GPD1, P21695); 1-Acyl-sn-glycerol-3-phosphate acyltransferase epsilon (AGPAT5, Q9NUQ2); Phosphatidate cytidylyltransferase 2 (CDS2, O95674); CDP-diacylglycerol--glycerol-3-phosphate 3-phosphatidyltransferase, mitochondrial (PGS1, Q32NB8); Phosphatidylglycerophosphatase and protein-tyrosine phosphatase 1 (PTPMT1, Q8WUK0); Cardiolipin synthase (CRLS1, Q9UJA2); Glycerol-3-phosphate acyltransferase

Genes in the diagram
GPAM

Metabolites
Anteisoheptadecanoyl-CoA; CDP-DG(a-15:0/i-14:0); CDP-DG(i-12:0/a-17:0); Coenzyme A; Cytidine monophosphate; Cytidine triphosphate; Dihydroxyacetone phosphate; Glycerol 3-phosphate; Hydrogen Ion; Isododecanoyl-CoA; LysoPA(i-12:0/0:0); NAD; NADH; PA(i-12:0/a-17:0); PG(16:0/16:0); PGP(i-12:0/a-17:0); Phosphate; Pyrophosphate; Water

References
PMID 16678169, PMID 21173190, PMID 22409430, PMID 18238778, PMID 16460752, PMID 24549054, PMID 7772607, PMID 14702039, PMID 17974005